iFF708 (Sophlechim/Modelagem-in-silico-de-plataformas-microbianas-em-escala-gen-mica): genome-scale metabolic model of Saccharomyces cerevisiae S288C
File xiloserec.xml in the GitHub repository Sophlechim/Modelagem-in-silico-de-plataformas-microbianas-em-escala-gen-mica.

The model has 1390 reactions, 907 metabolites and 619 genes. Metabolites by compartment: cytosol 521, mitochondrion 163, extracellular space 116, boundary 107.

Subsystems (reactions, genes):
- Transport, extracellular: 282, 75
- Exchange reactions: 212, 0
- Salvage pathways: 66, 18
- Transport, mitochondrial: 60, 14
- Phenylalanine, tyrosine, and tryptophan biosynthesis (aromatic amino acids): 52, 28
- Phospholipid biosynthesis: 38, 28
- Glycolysis / Gluconeogenesis: 36, 22
- Purine metabolism: 35, 23
- Pyrimidine metabolism: 35, 24
- Sterol biosynthesis: 31, 21
- Glycine, serine, and threonine metabolism: 23, 19
- Glutamate metabolism (aminosugars metabolism): 21, 16
- Pentose phosphate pathway: 21, 16
- Galactose metabolism: 20, 12
- Arginine metabolism: 20, 18
- Pyruvate metabolism: 19, 17
- Oxidative phosphorylation: 19, 16
- Pantothenate and CoA metabolism: 18, 9
- Sphingoglycolipid metabolism: 18, 14
- Folate metabolism: 18, 9
- Thiamine (vitamin B1) metabolism: 16, 5
- Branched chain amino acid metabolism (valine, leucine, and isoleucine): 15, 8
- Glycoprotein metabolism: 15, 15
- Citrate cycle (TCA cycle): 15, 12
- NAD biosynthesis: 14, 8
- Cytosolic fatty acid synthesis: 14, 4
- Quinone biosynthesis: 14, 12
- Nicotinic acid synthesis from TRP: 13, 9
- Methionine metabolism: 12, 9
- tRNA synthesis: 11, 11
- Riboflavin metabolism: 11, 6
- Pyridoxine (vitamin B6) metabolism: 11, 3
- Mitochondrial type II fatty acid synthase: 11, 4
- Alanine and aspartate metabolism: 10, 10
- Cysteine metabolism: 10, 9
- Histidine biosynthesis: 10, 10
- Histidine metabolism: 9, 7
- Proline biosynthesis: 9, 4
- Porphyrin metabolism: 9, 9
- Lysine metabolism: 9, 5
- One carbon pool by folate: 9, 5
- Anaplerotic reactions: 9, 9
- Glutathione metabolism: 7, 7
- Glycerol metabolism (glycerolipid metabolism): 7, 6
- Fructose and mannose metabolism: 7, 6
- Trehalose metabolism: 7, 7
- Starch and sucrose metabolism: 7, 7
- Fatty acid biosynthesis: 6, 5
- Reactions with no subsystem: 6, 0
- Fatty acid degradation: 5, 3
- Metabolism of other sugars: 4, 3
- Asparagine metabolism: 4, 4
- Aminosugars metabolism: 4, 4
- Glycogen metabolism: 4, 4
- Glyoxalate and dicarboxylate metabolism: 3, 3
- Methane metabolism: 3, 3
- Nitrogen metabolism: 3, 2
- Proteins, peptides and amino acids metabolism: 3, 3
- Beta-alanine metabolism: 2, 1
- Arabinose metabolism: 2, 1
- Cyanoamino acid metabolism: 2, 1
- Glycerol phosphate shuttle: 2, 0
- Other: 1, 0
- Exchange and demand reactions: 1, 0

Biomass reaction Biomass production: 0.0036 dTMP_C10H15N2O8P + 0.0017 phosphatidylserine_C8H12NO10PR2 + 0.0507 L-methionine_C5H11NO2S + 0.1647 L-proline_C5H9NO2 + 0.1339 L-phenylalanine_C9H11NO2 + 0.1854 L-serine_C3H7NO3 + 0.8079 mannan_C6H10O5 + 0.0015 zymosterol_C27H44O + 0.1017 L-asparagine_C4H8N2O3 + 0.046 AMP_C10H14N5O7P + 0.2975 L-aspartate_C4H7NO4 + 0.0066 L-cysteine_C3H7NO2S + 0.006 phosphatidylcholines_C10H19NO8PR2 + 0.0234 alpha,alpha-trehalose_C12H22O11 + 0.046 GMP_C10H14N5O8P + 0.0045 phosphatidylethanolamines_C7H12NO8PR2 + 0.0006 phosphatidate_C5H7O8PR2 + 0.1927 L-isoleucine_C6H13NO2 + 0.0007 ergosterol_C28H44O + 0.0053 1-phosphatidyl-1D-myo-inositols_C11H17O13PR2 + 0.2964 L-leucine_C6H13NO2 + 0.1914 L-threonine_C4H9NO3 + 0.0284 L-tryptophan_C11H12N2O2 + 0.0036 dAMP_C10H14N5O6P + 0.2646 L-valine_C5H11NO2 + 0.2862 L-lysine_C6H14N2O2 + 0.0599 UMP_C9H13N2O9P + 1.1348 1,3-beta-D-glucan + 0.0024 dGMP_C10H14N5O7P + 0.3018 L-glutamate_C5H9NO4 + 0.0066 triglycerides_C6H5O6R3 + 0.02 sulfate_H2O4S + 0.102 L-tyrosine_C9H11NO3 + 0.4588 L-alanine_C3H7NO2 + 59.276 ATP_C10H16N5O13P3 + 0.1054 L-glutamine_C5H10N2O3 + 0.0447 CMP_C9H14N3O8P + 0.5185 glycogen_C24H42O21 + 0.0024 dCMP_C9H14N3O7P + 0.2904 glycine_C2H5NO2 + 0.0663 L-histidine_C6H9N3O2 + 0.1607 L-arginine_C6H14N4O2 => 59.305 phosphate_H3O4P + biomass + 59.276 ADP_C10H15N5O10P2